Pentose phosphate pathway in Escherichia coli p0305293 1
Subsystem of AGORA2 Escherichia coli p0305293 1, a genome-scale metabolic model of Escherichia coli p0305293 1, version 2.01. It holds 28 reactions and 22 genes.

1. 5-dehydro-D-gluconate reductase (5DGLCNR), EC 1.1.1.69
   5-Dehydro-D-gluconate + H+ + NADPH <=> D-gluconate + NADP+  (cytosol)

2. gluconokinase (GNK), EC 2.7.1.12
   ATP + D-gluconate => 6-Phospho-D-gluconate + ADP + H+  (cytosol)
   Genes: ECP03052931_RS21105

3. 6-phosphogluconate dehydratase (EDD), EC 4.2.1.12
   6-Phospho-D-gluconate => 2-Dehydro-3-deoxy-D-gluconate 6-phosphate + H2O  (cytosol)
   Genes: 1116089.3.2308_2.peg

4. 2-dehydro-3-deoxy-phosphogluconate aldolase (EDA), EC 4.1.2.14
   2-Dehydro-3-deoxy-D-gluconate 6-phosphate => Glyceraldehyde 3-phosphate + Pyruvate  (cytosol)

5. 2-Deoxy-D-ribose-5-phosphate acetaldehyde-lyase (DRPAr), EC 4.1.2.4
   2-deoxy-D-ribose 5-phosphate(2-) <=> Acetaldehyde + Glyceraldehyde 3-phosphate  (cytosol)
   Genes: ECP03052931_RS00715

6. Transaldolase (TALA), EC 2.2.1.2
   Glyceraldehyde 3-phosphate + Sedoheptulose 7-phosphate <=> D-Erythrose 4-phosphate + D-Fructose 6-phosphate  (cytosol)
   Genes: 1116089.3.181_41.peg or 1116089.3.2956_41.peg

7. Sedoheptulose 1,7-bisphosphate D-glyceraldehyde-3-phosphate-lyase (FBA3), EC 4.1.2.13
   Sedoheptulose 1,7-bisphosphate <=> Dihydroxyacetone phosphate + D-Erythrose 4-phosphate  (cytosol)
   Genes: ECP03052931_RS17200 or ECP03052931_RS13020

8. Transketolase (TKT2), EC 2.2.1.1
   D-Erythrose 4-phosphate + D-xylulose 5-phosphate(2-) <=> D-Fructose 6-phosphate + Glyceraldehyde 3-phosphate  (cytosol)
   Genes: 1116089.3.2957_42.peg or 1116089.3.3452_42.peg

9. Transketolase (TKT1), EC 2.2.1.1
   alpha-D-Ribose 5-phosphate + D-xylulose 5-phosphate(2-) <=> Glyceraldehyde 3-phosphate + Sedoheptulose 7-phosphate  (cytosol)
   Genes: 1116089.3.2957_42.peg or 1116089.3.3452_42.peg

10. ATPSedoheptulose 7-phosphate 1-phosphotransferase (PFK_3), EC 2.7.1.11
   ATP + Sedoheptulose 7-phosphate => ADP + H+ + Sedoheptulose 1,7-bisphosphate  (cytosol)
   Genes: ECP03052931_RS23965

11. Phosphogluconate Dehydrogenase (GND), EC 1.1.1.351, 1.1.1.44
   6-Phospho-D-gluconate + NADP+ => CO2 + NADPH + D-ribulose 5-phosphate(2-)  (cytosol)
   Genes: 1116089.3.2527_18.peg

12. Ribulose 5-Phosphate 3-Epimerase (RPE), EC 5.1.3.1
   D-ribulose 5-phosphate(2-) <=> D-xylulose 5-phosphate(2-)  (cytosol)
   Genes: ECP03052931_RS20840

13. Ribose-5-Phosphate Isomerase (RPI), EC 5.3.1.6
   alpha-D-Ribose 5-phosphate <=> D-ribulose 5-phosphate(2-)  (cytosol)
   Genes: 1116089.3.4939_40.peg

14. Deoxyribokinase (DRBK), EC 2.7.1.15
   ATP + 2-deoxy-D-ribose => 2-deoxy-D-ribose 5-phosphate(2-) + ADP + H+  (cytosol)
   Genes: ECP03052931_RS23025

15. 2-Deoxy-D-Ribose 1-Phosphate 1, 5-Phosphomutase Ec:5.4.2.7 (r0570)
   2-Deoxy-D-ribose 1-phosphate <=> 2-deoxy-D-ribose 5-phosphate(2-)  (cytosol)
   Genes: ECP03052931_RS00725

16. beta-D-Glucose-6-phosphateNADP+ 1-oxoreductase (G6PBDH), EC 1.1.1.49
   beta-D-glucose 6-phosphate + NADP+ <=> 6-phospho-D-glucono-1,5-lactone + H+ + NADPH  (cytosol)
   Genes: 1116089.3.2309_46.peg

17. 6-Phosphogluconolactonase (PGL), EC 3.1.1.31
   6-phospho-D-glucono-1,5-lactone + H2O => 6-Phospho-D-gluconate + H+  (cytosol)
   Genes: 1116089.3.923_32.peg

18. glucose 6-phosphate dehydrogenase (G6PDH2)
   D-Glucose 6-phosphate + NADP+ => 6-phospho-D-glucono-1,5-lactone + H+ + NADPH  (cytosol)
   Genes: 1116089.3.2309_46.peg

19. Glucose dehydrogenase (ubiquinone-8 as acceptor), periplasmatic (GLCDepp)
   D-glucose [periplasm] + H2O [periplasm] + Ubiquinone-8 [cytosol] => D-gluconate [periplasm] + H+ [periplasm] + Ubiquinol-8 [cytosol]

20. beta-D-Glucose:quinone 1-oxoreductase (menaquinone) (GNOXmq)
   beta D-glucose + Menaquinone 8 <=> Gluconolactone + Menaquinol 8  (cytosol)
   Genes: 1116089.3.296_17.peg

21. beta-D-Glucose:quinone 1-oxoreductase (ubiquinone), irreversible (GNOXuqi)
   beta D-glucose + Ubiquinone-8 => Gluconolactone + Ubiquinol-8  (cytosol)
   Genes: 1116089.3.296_17.peg

22. L-idonate 5-dehydrogenase (IDOND), EC 1.1.1.264
   5-Dehydro-D-gluconate + H+ + NADH <=> L-Idonate + NAD+  (cytosol)

23. Phosphopentomutase (PPM), EC 5.4.2.-, 5.4.2.2, 5.4.2.7
   alpha-D-Ribose 1-phosphate <=> alpha-D-Ribose 5-phosphate  (cytosol)
   Genes: ECP03052931_RS00725

24. Phosphoribosylpyrophosphate Synthetase (PRPPS), EC 2.7.6.1
   ATP + alpha-D-Ribose 5-phosphate <=> AMP + H+ + 5-Phospho-alpha-D-ribose 1-diphosphate  (cytosol)
   Genes: ECP03052931_RS07465

25. Ribokinase (RBK), EC 2.7.1.15
   ATP + D-ribose => ADP + H+ + alpha-D-Ribose 5-phosphate  (cytosol)
   Genes: ECP03052931_RS23025

26. D-Ribulokinase (RBK_D), EC 2.7.1.47
   ATP + D-ribulose => ADP + H+ + D-ribulose 5-phosphate(2-)  (cytosol)
   Genes: ECP03052931_RS01155 or ECP03052931_RS16495

27. L-ribulokinase (L-ribulose) (RBK_L1), EC 2.7.1.16
   ATP + L-Ribulose => ADP + H+ + L-Ribulose 5-phosphate  (cytosol)
   Genes: ECP03052931_RS01155

28. Xylulokinase (XYLK), EC 2.7.1.17
   ATP + D-xylulose => ADP + H+ + D-xylulose 5-phosphate(2-)  (cytosol)
   Genes: ECP03052931_RS21935

Genes: ECP03052931_RS23025, ECP03052931_RS00715, 1116089.3.2308_2.peg, ECP03052931_RS17200, ECP03052931_RS13020, 1116089.3.2309_46.peg, 1116089.3.2527_18.peg, ECP03052931_RS21105, 1116089.3.296_17.peg, ECP03052931_RS23965, 1116089.3.923_32.peg, ECP03052931_RS00725, ECP03052931_RS07465, ECP03052931_RS01155, ECP03052931_RS16495, ECP03052931_RS20840, 1116089.3.4939_40.peg, 1116089.3.181_41.peg, 1116089.3.2956_41.peg, 1116089.3.2957_42.peg, 1116089.3.3452_42.peg, ECP03052931_RS21935